Phosphatidylethanolamine Biosynthesis PE(18:2(9Z,11E)+=O(13)/16:0) (SMP0127305, PW128924)

Organism: Homo sapiens
Category: Metabolite Pathway / Metabolic

Description
Phosphatidylethanolamines (PE) are a class of phospholipids that incorporate a phosphoric acid headgroup into a diacylglycerol backbone. They are the second most abundant phospholipid in eukaryotic cell membranes, and contrary to phosphatidylcholine, it is concentrated with phosphatidylserine in the cell membrane's inner leaflet. In Homo sapiens, there exist two phosphatidylethanolamine biosynthesis pathways. In the visualization, all enzymes that are dark green in colour are membrane-localized. The first pathway synthesizes phosphatidylethanolamine from ethanolamine via the Kennedy pathway. First, the cytosol-localized enzyme choline/ethanolamine kinase catalyzes the conversion of choline into phosphocholine. Second, choline-phosphate cytidylyltransferase, localized to the endoplasmic reticulum membrane, catalyzes the conversion of phosphocholine to CDP-choline. Last, choline/ethanolaminephosphotransferase catalyzes phosphatidylcholine biosynthesis from CDP-choline. It requires either magnesium or manganese ions as cofactors. Phosphatidylethanolamine is also synthesized from phosphatidylserine at the mitochondrial inner membrane by phosphatidylserine decarboxylase. Phosphatidylserine, itself, is synthesized using a base-exchange reaction with phosphatidylcholine. This reaction is catalyzed by phosphatidylserine synthase which is located in the endoplasmic reticulum membrane.

Proteins
Choline/ethanolamine kinase (CHKB, Q9Y259); Ethanolamine-phosphate cytidylyltransferase (PCYT2, Q99447); PhosphatidylSerine SYnthase; Choline/EthanolaminePhosphoTransferase

Genes in the diagram
CHKA, PTDSS1, PISD, CEPT1

Metabolites
Adenosine diphosphate; Adenosine triphosphate; Carbon dioxide; CDP-ethanolamine; Choline; Cytidine monophosphate; Cytidine triphosphate; Ethanolamine; Hydrogen Ion; L-Serine; O-Phosphoethanolamine; Phosphatidylcholine; Pyrophosphate

Reactions among these elements
1. Ethanolamine + Adenosine triphosphate => O-Phosphoethanolamine + Adenosine diphosphate + Hydrogen Ion; catalysed by Choline/ethanolamine kinase (CHKA)
2. Cytidine triphosphate + O-Phosphoethanolamine => Pyrophosphate + CDP-ethanolamine; catalysed by Ethanolamine-phosphate cytidylyltransferase (PCYT2)

References
PMID 22791820, PMID 10893425, PMID 19915674, PMID 1618328, PMID 16554811, PMID 15489334, PMID 9083101, PMID 14702039